A KEGG organism pathway
Organism: Bifidobacterium lemurum (Prokaryotes > Bacteria > Actinomycetota > Bifidobacterium) (part 1 of 4)
Genes are placed on KEGG's reference pathway by orthology. The organism may not use every step.

Reaction sequence 1
1. Pyruvate <=> (S)-2-Acetolactate. (S)-2-Acetolactate + CO2 <=> 2 Pyruvate (R00226, EC 2.2.1.6). Catalysed by acetolactate synthase I/II/III large subunit: BL8807_02305; acetolactate synthase I/III small subunit: ilvN (BL8807_02310).
2. (S)-2-Acetolactate <=> 3-Hydroxy-3-methyl-2-oxobutanoic acid (R05071, EC 1.1.1.86). Catalysed by ketol-acid reductoisomerase: ilvC (BL8807_04640).
3. 3-Hydroxy-3-methyl-2-oxobutanoic acid => (R)-2,3-Dihydroxy-3-methylbutanoate. (R)-2,3-Dihydroxy-3-methylbutanoate + NADP+ <=> 3-Hydroxy-3-methyl-2-oxobutanoic acid + NADPH + H+ (R04440, EC 1.1.1.86). Catalysed by ketol-acid reductoisomerase: ilvC.
Alternative to steps 2-3: (S)-2-Acetolactate => (R)-2,3-Dihydroxy-3-methylbutanoate. (R)-2,3-Dihydroxy-3-methylbutanoate + NADP+ <=> (S)-2-Acetolactate + NADPH + H+ (R04439, EC 1.1.1.86). Catalysed by ketol-acid reductoisomerase: ilvC.
4. (R)-2,3-Dihydroxy-3-methylbutanoate <=> 3-Methyl-2-oxobutanoic acid. (R)-2,3-Dihydroxy-3-methylbutanoate <=> 3-Methyl-2-oxobutanoic acid + H2O (R04441, EC 4.2.1.9). Catalysed by dihydroxy-acid dehydratase: ilvD (BL8807_07510).
5. 3-Methyl-2-oxobutanoic acid <=> L-Valine. L-Valine + 2-Oxoglutarate <=> 3-Methyl-2-oxobutanoic acid + L-Glutamate (R01214, EC 2.6.1.42). Catalysed by branched-chain amino acid aminotransferase: BL8807_10120.
6. New starting compound: 2-Oxobutanoate <=> (S)-2-Aceto-2-hydroxybutanoate. Pyruvate + 2-Oxobutanoate <=> (S)-2-Aceto-2-hydroxybutanoate + CO2 (R08648, EC 2.2.1.6). Catalysed by acetolactate synthase I/II/III large subunit: BL8807_02305; acetolactate synthase I/III small subunit: ilvN.
7. (S)-2-Aceto-2-hydroxybutanoate <=> (R)-3-Hydroxy-3-methyl-2-oxopentanoate (R05069, EC 1.1.1.86). Catalysed by ketol-acid reductoisomerase: ilvC.
8. (R)-3-Hydroxy-3-methyl-2-oxopentanoate => (R)-2,3-Dihydroxy-3-methylpentanoate. (R)-2,3-Dihydroxy-3-methylpentanoate + NADP+ <=> (R)-3-Hydroxy-3-methyl-2-oxopentanoate + NADPH + H+ (R05068, EC 1.1.1.86). Catalysed by ketol-acid reductoisomerase: ilvC.
9. (R)-2,3-Dihydroxy-3-methylpentanoate <=> (S)-3-Methyl-2-oxopentanoic acid. (R)-2,3-Dihydroxy-3-methylpentanoate <=> (S)-3-Methyl-2-oxopentanoic acid + H2O (R05070, EC 4.2.1.9). Catalysed by dihydroxy-acid dehydratase: ilvD.
10. (S)-3-Methyl-2-oxopentanoic acid <=> L-Isoleucine. L-Isoleucine + 2-Oxoglutarate <=> (S)-3-Methyl-2-oxopentanoic acid + L-Glutamate (R02199, EC 2.6.1.42). Catalysed by branched-chain amino acid aminotransferase: BL8807_10120.

Reaction sequence 2
1. 5-Phospho-alpha-D-ribose 1-diphosphate + L-Glutamine <=> 5-Phosphoribosylamine. 5-Phosphoribosylamine + Diphosphate + L-Glutamate <=> L-Glutamine + 5-Phospho-alpha-D-ribose 1-diphosphate + H2O (R01072, EC 2.4.2.14). Catalysed by amidophosphoribosyltransferase: BL8807_07310.
2. 5-Phosphoribosylamine <=> 5'-Phosphoribosylglycinamide. ATP + 5-Phosphoribosylamine + Glycine <=> ADP + Orthophosphate + 5'-Phosphoribosylglycinamide (R04144, EC 6.3.4.13). Catalysed by phosphoribosylamine---glycine ligase: purD (BL8807_07300).
3. 5'-Phosphoribosylglycinamide <=> 5'-Phosphoribosyl-N-formylglycinamide. Formate + ATP + 5'-Phosphoribosylglycinamide <=> ADP + Orthophosphate + 5'-Phosphoribosyl-N-formylglycinamide (R06974, EC 6.3.1.21). Catalysed by phosphoribosylglycinamide formyltransferase 2: purT (BL8807_07400).
4. 5'-Phosphoribosyl-N-formylglycinamide <=> 2-(Formamido)-N1-(5'-phosphoribosyl)acetamidine. ATP + 5'-Phosphoribosyl-N-formylglycinamide + L-Glutamine + H2O <=> ADP + Orthophosphate + 2-(Formamido)-N1-(5'-phosphoribosyl)acetamidine + L-Glutamate (R04463, EC 6.3.5.3). Catalysed by phosphoribosylformylglycinamidine synthase: BL8807_07340.
5. 2-(Formamido)-N1-(5'-phosphoribosyl)acetamidine <=> Aminoimidazole ribotide. ATP + 2-(Formamido)-N1-(5'-phosphoribosyl)acetamidine <=> ADP + Orthophosphate + Aminoimidazole ribotide (R04208, EC 6.3.3.1). Catalysed by phosphoribosylformylglycinamidine cyclo-ligase: BL8807_07305.
6. Aminoimidazole ribotide <=> 5-Carboxyamino-1-(5-phospho-D-ribosyl)imidazole. ATP + Aminoimidazole ribotide + HCO3- <=> ADP + Orthophosphate + 5-Carboxyamino-1-(5-phospho-D-ribosyl)imidazole (R07404, EC 6.3.4.18). Catalysed by 5-(carboxyamino)imidazole ribonucleotide synthase: purK (BL8807_07265).
7. 5-Carboxyamino-1-(5-phospho-D-ribosyl)imidazole <=> 1-(5-Phospho-D-ribosyl)-5-amino-4-imidazolecarboxylate (R07405, EC 5.4.99.18). Catalysed by 5-(carboxyamino)imidazole ribonucleotide mutase: purE (BL8807_07260).
8. 1-(5-Phospho-D-ribosyl)-5-amino-4-imidazolecarboxylate <=> 1-(5'-Phosphoribosyl)-5-amino-4-(N-succinocarboxamide)-imidazole. ATP + 1-(5-Phospho-D-ribosyl)-5-amino-4-imidazolecarboxylate + L-Aspartate <=> ADP + Orthophosphate + 1-(5'-Phosphoribosyl)-5-amino-4-(N-succinocarboxamide)-imidazole (R04591, EC 6.3.2.6). Catalysed by phosphoribosylaminoimidazole-succinocarboxamide synthase: BL8807_07345.
9. 1-(5'-Phosphoribosyl)-5-amino-4-(N-succinocarboxamide)-imidazole <=> 1-(5'-Phosphoribosyl)-5-amino-4-imidazolecarboxamide. 1-(5'-Phosphoribosyl)-5-amino-4-(N-succinocarboxamide)-imidazole <=> Fumarate + 1-(5'-Phosphoribosyl)-5-amino-4-imidazolecarboxamide (R04559, EC 4.3.2.2). Catalysed by adenylosuccinate lyase: purB (BL8807_07585).
10. 1-(5'-Phosphoribosyl)-5-amino-4-imidazolecarboxamide <=> 1-(5'-Phosphoribosyl)-5-formamido-4-imidazolecarboxamide. 10-Formyltetrahydrofolate + 1-(5'-Phosphoribosyl)-5-amino-4-imidazolecarboxamide <=> Tetrahydrofolate + 1-(5'-Phosphoribosyl)-5-formamido-4-imidazolecarboxamide (R04560, EC 2.1.2.3). Catalysed by phosphoribosylaminoimidazolecarboxamide formyltransferase / IMP cyclohydrolase: purH (BL8807_09575).
11. 1-(5'-Phosphoribosyl)-5-formamido-4-imidazolecarboxamide <=> IMP. IMP + H2O <=> 1-(5'-Phosphoribosyl)-5-formamido-4-imidazolecarboxamide (R01127, EC 3.5.4.10). Catalysed by phosphoribosylaminoimidazolecarboxamide formyltransferase / IMP cyclohydrolase: purH.

Reaction sequence 3
1. L-Aspartate <=> 4-Phospho-L-aspartate. ATP + L-Aspartate <=> ADP + 4-Phospho-L-aspartate (R00480, EC 2.7.2.4). Catalysed by aspartate kinase: BL8807_03080.
2. 4-Phospho-L-aspartate <=> L-Aspartate 4-semialdehyde. L-Aspartate 4-semialdehyde + Orthophosphate + NADP+ <=> 4-Phospho-L-aspartate + NADPH + H+ (R02291, EC 1.2.1.11). Catalysed by aspartate-semialdehyde dehydrogenase: BL8807_03070.
3. L-Aspartate 4-semialdehyde <=> (2S,4S)-4-Hydroxy-2,3,4,5-tetrahydrodipicolinate. L-Aspartate 4-semialdehyde + Pyruvate <=> (2S,4S)-4-Hydroxy-2,3,4,5-tetrahydrodipicolinate + H2O (R10147, EC 4.3.3.7). Catalysed by 4-hydroxy-tetrahydrodipicolinate synthase: dapA (BL8807_01635).
4. (2S,4S)-4-Hydroxy-2,3,4,5-tetrahydrodipicolinate <=> 2,3,4,5-Tetrahydrodipicolinate. 2,3,4,5-Tetrahydrodipicolinate + NAD+ + H2O <=> (2S,4S)-4-Hydroxy-2,3,4,5-tetrahydrodipicolinate + NADH + H+ (R04198, EC 1.17.1.8). Catalysed by 4-hydroxy-tetrahydrodipicolinate reductase: BL8807_01640. Alternatively: 2,3,4,5-Tetrahydrodipicolinate + NADP+ + H2O <=> (2S,4S)-4-Hydroxy-2,3,4,5-tetrahydrodipicolinate + NADPH + H+ (R04199, EC 1.17.1.8). Catalysed by 4-hydroxy-tetrahydrodipicolinate reductase: BL8807_01640.
5. 2,3,4,5-Tetrahydrodipicolinate <=> N-Succinyl-2-L-amino-6-oxoheptanedioate. Succinyl-CoA + 2,3,4,5-Tetrahydrodipicolinate + H2O <=> CoA + N-Succinyl-2-L-amino-6-oxoheptanedioate (R04365, EC 2.3.1.117). Catalysed by 2,3,4,5-tetrahydropyridine-2,6-dicarboxylate N-succinyltransferase: dapD (BL8807_01120).
6. N-Succinyl-2-L-amino-6-oxoheptanedioate <=> N-Succinyl-LL-2,6-diaminoheptanedioate. N-Succinyl-LL-2,6-diaminoheptanedioate + 2-Oxoglutarate <=> N-Succinyl-2-L-amino-6-oxoheptanedioate + L-Glutamate (R04475, EC 2.6.1.17). Catalysed by acetylornithine/N-succinyldiaminopimelate aminotransferase: BL8807_07980.
7. N-Succinyl-LL-2,6-diaminoheptanedioate <=> LL-2,6-Diaminoheptanedioate. N-Succinyl-LL-2,6-diaminoheptanedioate + H2O <=> Succinate + LL-2,6-Diaminoheptanedioate (R02734, EC 3.5.1.18). Catalysed by succinyl-diaminopimelate desuccinylase: BL8807_02750.
8. LL-2,6-Diaminoheptanedioate <=> meso-2,6-Diaminoheptanedioate (R02735, EC 5.1.1.7). Catalysed by diaminopimelate epimerase: dapF (BL8807_00670).
9. meso-2,6-Diaminoheptanedioate <=> L-Lysine. meso-2,6-Diaminoheptanedioate <=> L-Lysine + CO2 (R00451, EC 4.1.1.20). Catalysed by diaminopimelate decarboxylase: BL8807_02800.

Reaction sequence 4 (genes listed for only part of it)
1. L-Aspartate <=> 4-Phospho-L-aspartate. Reaction R00480 (BL8807_03080), as in step 1 of reaction sequence 3.
2. 4-Phospho-L-aspartate <=> L-Aspartate 4-semialdehyde. Reaction R02291 (BL8807_03070), as in step 2 of reaction sequence 3.
3. L-Aspartate 4-semialdehyde <=> L-Homoserine. L-Homoserine + NAD+ <=> L-Aspartate 4-semialdehyde + NADH + H+ (R01773, EC 1.1.1.3). Catalysed by homoserine dehydrogenase: BL8807_02785. Alternatively: L-Homoserine + NADP+ <=> L-Aspartate 4-semialdehyde + NADPH + H+ (R01775, EC 1.1.1.3). Catalysed by homoserine dehydrogenase: BL8807_02785.
4. L-Homoserine <=> O-Succinyl-L-homoserine. Succinyl-CoA + L-Homoserine <=> CoA + O-Succinyl-L-homoserine (R01777, EC 2.3.1.46). Catalysed by homoserine O-succinyltransferase/O-acetyltransferase: BL8807_05750.
5. O-Succinyl-L-homoserine <=> L-Cystathionine. O-Succinyl-L-homoserine + L-Cysteine <=> L-Cystathionine + Succinate (R03260, EC 2.5.1.48). Catalysed by cystathionine gamma-synthase: BL8807_07005.
6. From the product of step 3: L-Homoserine <=> O-Phospho-L-homoserine. ATP + L-Homoserine <=> ADP + O-Phospho-L-homoserine (R01771, EC 2.7.1.39). Catalysed by homoserine kinase: thrB (BL8807_02780).
7. O-Phospho-L-homoserine <=> L-Cystathionine. Reaction R13363. No gene is listed for this step.
8. L-Cystathionine <=> L-Homocysteine. L-Cystathionine + H2O <=> L-Homocysteine + Ammonia + Pyruvate (R01286, EC 4.4.1.13). Catalysed by cysteine-S-conjugate beta-lyase: BL8807_03420, BL8807_10770, BL8807_11045.
9. L-Homocysteine <=> L-Methionine. 5-Methyltetrahydropteroyltri-L-glutamate + L-Homocysteine <=> Tetrahydropteroyltri-L-glutamate + L-Methionine (R04405, EC 2.1.1.14). Catalysed by 5-methyltetrahydropteroyltriglutamate--homocysteine methyltransferase: metE (BL8807_10030).

Reaction sequence 5
1. L-Glutamine <=> Carbamoyl phosphate. 2 ATP + L-Glutamine + HCO3- + H2O <=> 2 ADP + Orthophosphate + L-Glutamate + Carbamoyl phosphate (R00575, EC 6.3.5.5). Catalysed by carbamoyl-phosphate synthase large subunit: carB (BL8807_07490); carbamoyl-phosphate synthase small subunit: carA (BL8807_07485).
2. Carbamoyl phosphate <=> N-Carbamoyl-L-aspartate. Carbamoyl phosphate + L-Aspartate <=> Orthophosphate + N-Carbamoyl-L-aspartate (R01397, EC 2.1.3.2). Catalysed by aspartate carbamoyltransferase catalytic subunit: pyrB (BL8807_10015); aspartate carbamoyltransferase regulatory subunit: BL8807_10010.
3. N-Carbamoyl-L-aspartate <=> (S)-Dihydroorotate. (S)-Dihydroorotate + H2O <=> N-Carbamoyl-L-aspartate (R01993, EC 3.5.2.3). Catalysed by dihydroorotase: BL8807_10005.
4. (S)-Dihydroorotate <=> Orotate. (S)-Dihydroorotate + Quinone <=> Orotate + Hydroquinone (R01868, EC 1.3.5.2). Catalysed by dihydroorotate dehydrogenase: BL8807_01760. Alternatively: (S)-Dihydroorotate + NAD+ <=> Orotate + H+ + NADH (R01869, EC 1.3.1.14). Catalysed by dihydroorotate dehydrogenase electron transfer subunit: BL8807_09995; dihydroorotate dehydrogenase (NAD+) catalytic subunit: BL8807_09990.
5. Orotate + 5-Phospho-alpha-D-ribose 1-diphosphate <=> Orotidine 5'-phosphate. Orotidine 5'-phosphate + Diphosphate <=> Orotate + 5-Phospho-alpha-D-ribose 1-diphosphate (R01870, EC 2.4.2.10). Catalysed by orotate phosphoribosyltransferase: BL8807_05560, pyrE (BL8807_09985).
6. Orotidine 5'-phosphate <=> UMP. Orotidine 5'-phosphate <=> UMP + CO2 (R00965, EC 4.1.1.23). Catalysed by orotidine-5'-phosphate decarboxylase: pyrF (BL8807_07495), pyrF (BL8807_10000).

Reaction sequence 6
1. Oxaloacetate + Acetyl-CoA <=> Citrate. Citrate + CoA <=> Acetyl-CoA + H2O + Oxaloacetate (R00351, EC 2.3.3.1). Catalysed by citrate synthase: BL8807_01125.
2. Citrate <=> Isocitrate. Citrate <=> cis-Aconitate + H2O (R01325, EC 4.2.1.3). Catalysed by aconitate hydratase: acnA (BL8807_11715). Then: Isocitrate <=> cis-Aconitate + H2O (R01900, EC 4.2.1.3). Catalysed by aconitate hydratase: acnA. Alternatively: Citrate <=> Isocitrate (R01324, EC 4.2.1.3). Catalysed by aconitate hydratase: acnA.
3. Isocitrate <=> 2-Oxoglutarate. Isocitrate + NADP+ <=> Oxalosuccinate + NADPH + H+ (R01899, EC 1.1.1.42). Catalysed by isocitrate dehydrogenase: BL8807_09290. Then: Oxalosuccinate <=> 2-Oxoglutarate + CO2 (R00268, EC 1.1.1.42). Catalysed by isocitrate dehydrogenase: BL8807_09290. Alternatively: Isocitrate + NADP+ <=> 2-Oxoglutarate + CO2 + NADPH + H+ (R00267, EC 1.1.1.42). Catalysed by isocitrate dehydrogenase: BL8807_09290.

Reaction sequence 7
1. D-Fructose 6-phosphate <=> D-Glucosamine 6-phosphate. L-Glutamine + D-Fructose 6-phosphate <=> L-Glutamate + D-Glucosamine 6-phosphate (R00768, EC 2.6.1.16). Catalysed by glutamine---fructose-6-phosphate transaminase (isomerizing): glmS (BL8807_06900).
2. D-Glucosamine 6-phosphate <=> alpha-D-Glucosamine 1-phosphate. alpha-D-Glucosamine 1-phosphate <=> D-Glucosamine 6-phosphate (R02060, EC 5.4.2.10). Catalysed by phosphoglucosamine mutase: BL8807_06860.
3. alpha-D-Glucosamine 1-phosphate <=> N-Acetyl-alpha-D-glucosamine 1-phosphate. Acetyl-CoA + alpha-D-Glucosamine 1-phosphate <=> CoA + N-Acetyl-alpha-D-glucosamine 1-phosphate (R05332, EC 2.3.1.157). Catalysed by bifunctional UDP-N-acetylglucosamine pyrophosphorylase / glucosamine-1-phosphate N-acetyltransferase: glmU (BL8807_08800).
4. N-Acetyl-alpha-D-glucosamine 1-phosphate <=> UDP-N-acetyl-alpha-D-glucosamine. UTP + N-Acetyl-alpha-D-glucosamine 1-phosphate <=> Diphosphate + UDP-N-acetyl-alpha-D-glucosamine (R00416, EC 2.7.7.23). Catalysed by bifunctional UDP-N-acetylglucosamine pyrophosphorylase / glucosamine-1-phosphate N-acetyltransferase: glmU.
5. UDP-N-acetyl-alpha-D-glucosamine <=> UDP-N-acetyl-3-(1-carboxyvinyl)-D-glucosamine. Phosphoenolpyruvate + UDP-N-acetyl-alpha-D-glucosamine <=> UDP-N-acetyl-3-(1-carboxyvinyl)-D-glucosamine + Orthophosphate (R00660, EC 2.5.1.7). Catalysed by UDP-N-acetylglucosamine 1-carboxyvinyltransferase: murA (BL8807_02820).
6. UDP-N-acetyl-3-(1-carboxyvinyl)-D-glucosamine <=> UDP-N-acetylmuramate. UDP-N-acetylmuramate + NAD+ <=> UDP-N-acetyl-3-(1-carboxyvinyl)-D-glucosamine + NADH + H+ (R03191, EC 1.3.1.98). Catalysed by UDP-N-acetylmuramate dehydrogenase: BL8807_06175. Alternatively: UDP-N-acetylmuramate + NADP+ <=> UDP-N-acetyl-3-(1-carboxyvinyl)-D-glucosamine + NADPH + H+ (R03192, EC 1.3.1.98). Catalysed by UDP-N-acetylmuramate dehydrogenase: BL8807_06175.

Reaction sequence 8
1. Glycerone phosphate <=> D-Glyceraldehyde 3-phosphate. D-Glyceraldehyde 3-phosphate <=> Glycerone phosphate (R01015, EC 5.3.1.1). Catalysed by triosephosphate isomerase (TIM): BL8807_09765.
2. D-Glyceraldehyde 3-phosphate <=> 3-Phospho-D-glyceroyl phosphate. D-Glyceraldehyde 3-phosphate + Orthophosphate + NAD+ <=> 3-Phospho-D-glyceroyl phosphate + NADH + H+ (R01061, EC 1.2.1.12). Catalysed by glyceraldehyde 3-phosphate dehydrogenase (phosphorylating): gap (BL8807_00115).
3. 3-Phospho-D-glyceroyl phosphate <=> 3-Phospho-D-glycerate. ATP + 3-Phospho-D-glycerate <=> ADP + 3-Phospho-D-glyceroyl phosphate (R01512, EC 2.7.2.3). Catalysed by phosphoglycerate kinase: BL8807_09770.
4. 3-Phospho-D-glycerate <=> 2-Phospho-D-glycerate. 2-Phospho-D-glycerate <=> 3-Phospho-D-glycerate (R01518, EC 5.4.2.11). Catalysed by 2,3-bisphosphoglycerate-dependent phosphoglycerate mutase: BL8807_06710.
5. 2-Phospho-D-glycerate <=> Phosphoenolpyruvate. 2-Phospho-D-glycerate <=> Phosphoenolpyruvate + H2O (R00658, EC 4.2.1.11). Catalysed by enolase 1/2/3: eno (BL8807_08275).
6. Phosphoenolpyruvate <=> Pyruvate. ATP + Pyruvate <=> ADP + Phosphoenolpyruvate (R00200, EC 2.7.1.40). Catalysed by pyruvate kinase: pyk (BL8807_08475).

Reaction sequence 9
1. L-Glutamate <=> N-Acetyl-L-glutamate. Acetyl-CoA + L-Glutamate <=> CoA + N-Acetyl-L-glutamate (R00259, EC 2.3.1.1). Catalysed by glutamate N-acetyltransferase / amino-acid N-acetyltransferase: argJ (BL8807_07970).
2. N-Acetyl-L-glutamate <=> N-Acetyl-L-glutamate 5-phosphate. ATP + N-Acetyl-L-glutamate <=> ADP + N-Acetyl-L-glutamate 5-phosphate (R02649, EC 2.7.2.8). Catalysed by acetylglutamate kinase: argB (BL8807_07975).
3. N-Acetyl-L-glutamate 5-phosphate <=> N-Acetyl-L-glutamate 5-semialdehyde. N-Acetyl-L-glutamate 5-semialdehyde + Orthophosphate + NADP+ <=> N-Acetyl-L-glutamate 5-phosphate + NADPH + H+ (R03443, EC 1.2.1.38). Catalysed by N-acetyl-gamma-glutamyl-phosphate reductase: BL8807_07965.
4. N-Acetyl-L-glutamate 5-semialdehyde <=> N-Acetylornithine. N-Acetylornithine + 2-Oxoglutarate <=> N-Acetyl-L-glutamate 5-semialdehyde + L-Glutamate (R02283, EC 2.6.1.11). Catalysed by acetylornithine/N-succinyldiaminopimelate aminotransferase: BL8807_07980.
5. N-Acetylornithine <=> L-Ornithine. N-Acetylornithine + L-Glutamate <=> L-Ornithine + N-Acetyl-L-glutamate (R02282, EC 2.3.1.35). Catalysed by glutamate N-acetyltransferase / amino-acid N-acetyltransferase: argJ.

Reaction sequence 10
1. D-Glucuronate <=> D-Fructuronate (R01482, EC 5.3.1.12). Catalysed by glucuronate isomerase: uxaC (BL8807_06555), uxaC (BL8807_11485).
2. D-Fructuronate <=> D-Mannonate. D-Mannonate + NAD+ <=> D-Fructuronate + NADH + H+ (R02454, EC 1.1.1.57). Catalysed by fructuronate reductase: BL8807_06535.
3. D-Mannonate <=> 2-Dehydro-3-deoxy-D-gluconate. D-Mannonate <=> 2-Dehydro-3-deoxy-D-gluconate + H2O (R05606, EC 4.2.1.8). Catalysed by mannonate dehydratase: uxuA (BL8807_06540).
4. 2-Dehydro-3-deoxy-D-gluconate <=> 2-Dehydro-3-deoxy-6-phospho-D-gluconate. ATP + 2-Dehydro-3-deoxy-D-gluconate <=> ADP + 2-Dehydro-3-deoxy-6-phospho-D-gluconate (R01541, EC 2.7.1.45). Catalysed by 2-dehydro-3-deoxygluconokinase: BL8807_06545, BL8807_07045, BL8807_11540.
5. 2-Dehydro-3-deoxy-6-phospho-D-gluconate <=> Pyruvate + D-Glyceraldehyde 3-phosphate. 2-Dehydro-3-deoxy-6-phospho-D-gluconate <=> D-Glyceraldehyde 3-phosphate + Pyruvate (R05605, EC 4.1.2.14). Catalysed by 2-dehydro-3-deoxyphosphogluconate aldolase / (4S)-4-hydroxy-2-oxoglutarate aldolase: eda (BL8807_06550), eda (BL8807_11535).

Reaction sequence 11
1. beta-D-Glucose 6-phosphate <=> D-Glucono-1,5-lactone 6-phosphate. beta-D-Glucose 6-phosphate + NADP+ <=> D-Glucono-1,5-lactone 6-phosphate + NADPH + H+ (R02736, EC 1.1.1.363, 1.1.1.49). Catalysed by glucose-6-phosphate 1-dehydrogenase: BL8807_07350. Alternatively: beta-D-Glucose 6-phosphate + NAD+ <=> D-Glucono-1,5-lactone 6-phosphate + NADH + H+ (R10907, EC 1.1.1.363). Catalysed by glucose-6-phosphate 1-dehydrogenase: BL8807_07350.
2. D-Glucono-1,5-lactone 6-phosphate <=> 6-Phospho-D-gluconate. D-Glucono-1,5-lactone 6-phosphate + H2O <=> 6-Phospho-D-gluconate (R02035, EC 3.1.1.31). Catalysed by 6-phosphogluconolactonase: pgl (BL8807_07360).
3. 6-Phospho-D-gluconate <=> D-Ribulose 5-phosphate. 6-Phospho-D-gluconate + NADP+ <=> D-Ribulose 5-phosphate + CO2 + NADPH + H+ (R01528, EC 1.1.1.44). Catalysed by 6-phosphogluconate dehydrogenase: gnd (BL8807_07090), gndA (BL8807_07395). Alternatively: 6-Phospho-D-gluconate + NAD+ <=> D-Ribulose 5-phosphate + CO2 + NADH + H+ (R10221, EC 1.1.1.343). Catalysed by 6-phosphogluconate dehydrogenase: gnd, gndA.

Reaction sequence 12
1. D-Fructose 6-phosphate + D-Glyceraldehyde 3-phosphate <=> D-Erythrose 4-phosphate + D-Xylulose 5-phosphate (R01067, EC 2.2.1.1). Catalysed by transketolase: BL8807_01130, BL8807_01135, BL8807_09740.
2. D-Erythrose 4-phosphate + D-Fructose 6-phosphate <=> Sedoheptulose 7-phosphate + D-Glyceraldehyde 3-phosphate. Sedoheptulose 7-phosphate + D-Glyceraldehyde 3-phosphate <=> D-Erythrose 4-phosphate + D-Fructose 6-phosphate (R08575, EC 2.2.1.2). Catalysed by transaldolase: tal (BL8807_09745).
3. Sedoheptulose 7-phosphate + D-Glyceraldehyde 3-phosphate <=> D-Ribose 5-phosphate + D-Xylulose 5-phosphate (R01641, EC 2.2.1.1). Catalysed by transketolase: BL8807_01130, BL8807_01135, BL8807_09740.
4. D-Xylulose 5-phosphate <=> D-Ribulose 5-phosphate. D-Ribulose 5-phosphate <=> D-Xylulose 5-phosphate (R01529, EC 5.1.3.1). Catalysed by ribulose-phosphate 3-epimerase: rpe (BL8807_09460).
5. D-Ribulose 5-phosphate <=> D-Ribose 5-phosphate. D-Ribose 5-phosphate <=> D-Ribulose 5-phosphate (R01056, EC 5.3.1.6). Catalysed by ribose 5-phosphate isomerase A: rpiA (BL8807_06520).

Reaction sequence 13
1. D-Galacturonate <=> D-Tagaturonate (R01983, EC 5.3.1.12). Catalysed by glucuronate isomerase: uxaC.
2. D-Tagaturonate <=> D-Altronate. D-Altronate + NAD+ <=> D-Tagaturonate + NADH + H+ (R02555, EC 1.1.1.58). Catalysed by tagaturonate reductase: BL8807_11495.
3. D-Altronate <=> 2-Dehydro-3-deoxy-D-gluconate. D-Altronate <=> 2-Dehydro-3-deoxy-D-gluconate + H2O (R01540, EC 4.2.1.7). Catalysed by altronate hydrolase: BL8807_11440.
4. 2-Dehydro-3-deoxy-D-gluconate <=> 2-Dehydro-3-deoxy-6-phospho-D-gluconate. Reaction R01541 (BL8807_06545, BL8807_07045, BL8807_11540), as in step 4 of reaction sequence 10.
5. 2-Dehydro-3-deoxy-6-phospho-D-gluconate <=> Pyruvate + D-Glyceraldehyde 3-phosphate. Reaction R05605 (eda), as in step 5 of reaction sequence 10.

Reaction sequence 14
1. L-Methionine <=> S-Adenosyl-L-methionine. Orthophosphate + Diphosphate + S-Adenosyl-L-methionine <=> ATP + L-Methionine + H2O (R00177, EC 2.5.1.6). Catalysed by S-adenosylmethionine synthetase: BL8807_07520.
2. S-Adenosyl-L-methionine <=> S-Adenosyl-L-homocysteine. S-Adenosyl-L-methionine + DNA cytosine <=> S-Adenosyl-L-homocysteine + 5-Methylcytosine in DNA (R04858, EC 2.1.1.37). Catalysed by DNA (cytosine-5)-methyltransferase 1: dcm (BL8807_04255).
3. S-Adenosyl-L-homocysteine <=> L-Homocysteine. S-Adenosyl-L-homocysteine + H2O <=> Adenosine + L-Homocysteine (R00192, EC 3.13.2.1). Catalysed by adenosylhomocysteinase: BL8807_06500.
4. L-Serine + L-Homocysteine <=> L-Cystathionine. L-Serine + L-Homocysteine <=> L-Cystathionine + H2O (R01290, EC 4.2.1.22). Catalysed by cystathionine beta-synthase: BL8807_07000.

Reaction sequence 15
1. Tetrahydrofolate <=> 5,10-Methylenetetrahydrofolate. 5,10-Methylenetetrahydrofolate + Glycine + H2O <=> Tetrahydrofolate + L-Serine (R00945, EC 2.1.2.1). Catalysed by glycine hydroxymethyltransferase: BL8807_08105.
2. 5,10-Methylenetetrahydrofolate <=> 5,10-Methenyltetrahydrofolate. 5,10-Methylenetetrahydrofolate + NADP+ <=> 5,10-Methenyltetrahydrofolate + NADPH (R01220, EC 1.5.1.5). Catalysed by methylenetetrahydrofolate dehydrogenase (NADP+) / methenyltetrahydrofolate cyclohydrolase: BL8807_08430.
3. 5,10-Methenyltetrahydrofolate <=> 10-Formyltetrahydrofolate. 5,10-Methenyltetrahydrofolate + H2O <=> 10-Formyltetrahydrofolate + H+ (R01655, EC 3.5.4.9). Catalysed by methylenetetrahydrofolate dehydrogenase (NADP+) / methenyltetrahydrofolate cyclohydrolase: BL8807_08430.
4. 10-Formyltetrahydrofolate <=> Tetrahydrofolate. Tetrahydrofolate + Formate + ATP <=> ADP + Orthophosphate + 10-Formyltetrahydrofolate (R00943, EC 6.3.4.3). Catalysed by formate--tetrahydrofolate ligase: BL8807_02925.

Reaction sequence 16
1. alpha-D-Glucose <=> alpha-D-Glucose 6-phosphate. ATP + alpha-D-Glucose <=> ADP + alpha-D-Glucose 6-phosphate (R01786, EC 2.7.1.2). Catalysed by glucokinase: BL8807_04365. Alternatively: Polyphosphate + alpha-D-Glucose <=> Polyphosphate + alpha-D-Glucose 6-phosphate (R02189, EC 2.7.1.63). Catalysed by polyphosphate glucokinase: BL8807_07810.
2. alpha-D-Glucose 6-phosphate <=> D-Glucose 1-phosphate. D-Glucose 1-phosphate <=> alpha-D-Glucose 6-phosphate (R00959, EC 5.4.2.2). Catalysed by phosphoglucomutase: BL8807_06560.
3. D-Glucose 1-phosphate <=> UDP-glucose. UTP + D-Glucose 1-phosphate <=> Diphosphate + UDP-glucose (R00289, EC 2.7.7.9). Catalysed by UTP--glucose-1-phosphate uridylyltransferase: BL8807_09540.

Reaction sequence 17
1. D-Galactose <=> alpha-D-Galactose (R10619, EC 5.1.3.3). Catalysed by aldose 1-epimerase: BL8807_00125.
2. alpha-D-Galactose <=> alpha-D-Galactose 1-phosphate. ATP + alpha-D-Galactose <=> ADP + alpha-D-Galactose 1-phosphate (R01092, EC 2.7.1.6). Catalysed by galactokinase: galK (BL8807_01745).
3. alpha-D-Galactose 1-phosphate + UDP-glucose <=> UDP-alpha-D-galactose + D-Glucose 1-phosphate. UDP-glucose + alpha-D-Galactose 1-phosphate <=> D-Glucose 1-phosphate + UDP-alpha-D-galactose (R00955, EC 2.7.7.12). Catalysed by UDPglucose--hexose-1-phosphate uridylyltransferase: galT (BL8807_01750), BL8807_06645.
4. UDP-alpha-D-galactose <=> UDP-glucose. UDP-glucose <=> UDP-alpha-D-galactose (R00291, EC 5.1.3.2). Catalysed by UDP-glucose 4-epimerase: galE (BL8807_06650), galE (BL8807_06820).

Reaction sequence 18
1. 3-Methyl-2-oxobutanoic acid + Acetyl-CoA <=> alpha-Isopropylmalate. alpha-Isopropylmalate + CoA <=> Acetyl-CoA + 3-Methyl-2-oxobutanoic acid + H2O (R01213, EC 2.3.3.13). Catalysed by 2-isopropylmalate synthase: leuA (BL8807_03050).
2. alpha-Isopropylmalate => (2R,3S)-3-Isopropylmalate. alpha-Isopropylmalate <=> 2-Isopropylmaleate + H2O (R03968, EC 4.2.1.33). Catalysed by 3-isopropylmalate/(R)-2-methylmalate dehydratase large subunit: leuC (BL8807_02855); 3-isopropylmalate/(R)-2-methylmalate dehydratase small subunit: leuD (BL8807_02850). Then: (2R,3S)-3-Isopropylmalate <=> 2-Isopropylmaleate + H2O (R04001, EC 4.2.1.33). Catalysed by 3-isopropylmalate/(R)-2-methylmalate dehydratase large subunit: leuC; 3-isopropylmalate/(R)-2-methylmalate dehydratase small subunit: leuD.
3. (2R,3S)-3-Isopropylmalate <=> 4-Methyl-2-oxopentanoate. (2R,3S)-3-Isopropylmalate + NAD+ <=> (2S)-2-Isopropyl-3-oxosuccinate + NADH + H+ (R04426, EC 1.1.1.85). Catalysed by 3-isopropylmalate dehydrogenase: BL8807_01790. Then: 4-Methyl-2-oxopentanoate + CO2 <=> (2S)-2-Isopropyl-3-oxosuccinate (R01652). Non-enzymatic.

Reaction sequence 19
1. 5-(2-Hydroxyethyl)-4-methylthiazole <=> 4-Methyl-5-(2-phosphooxyethyl)thiazole. ATP + 5-(2-Hydroxyethyl)-4-methylthiazole <=> ADP + 4-Methyl-5-(2-phosphooxyethyl)thiazole (R04448, EC 2.7.1.50). Catalysed by hydroxyethylthiazole kinase: BL8807_00550.
2. New starting compound: 4-Amino-5-hydroxymethyl-2-methylpyrimidine <=> 4-Amino-2-methyl-5-(phosphooxymethyl)pyrimidine. ATP + 4-Amino-5-hydroxymethyl-2-methylpyrimidine <=> ADP + 4-Amino-2-methyl-5-(phosphooxymethyl)pyrimidine (R03471, EC 2.7.1.49). Catalysed by hydroxymethylpyrimidine/phosphomethylpyrimidine kinase: thiD (BL8807_00560).
3. 4-Amino-2-methyl-5-(phosphooxymethyl)pyrimidine <=> 4-Amino-5-hydroxymethyl-2-methylpyrimidine diphosphate. ATP + 4-Amino-2-methyl-5-(phosphooxymethyl)pyrimidine <=> ADP + 4-Amino-5-hydroxymethyl-2-methylpyrimidine diphosphate (R04509, EC 2.7.4.7). Catalysed by hydroxymethylpyrimidine/phosphomethylpyrimidine kinase: thiD.
4. 4-Amino-5-hydroxymethyl-2-methylpyrimidine diphosphate + 4-Methyl-5-(2-phosphooxyethyl)thiazole <=> Thiamin monophosphate. 4-Amino-5-hydroxymethyl-2-methylpyrimidine diphosphate + 4-Methyl-5-(2-phosphooxyethyl)thiazole <=> Diphosphate + Thiamin monophosphate (R03223, EC 2.5.1.3). Catalysed by thiamine-phosphate pyrophosphorylase: BL8807_00555.

Reaction sequence 20
1. 3-Phospho-D-glycerate <=> 3-Phosphonooxypyruvate. 3-Phospho-D-glycerate + NAD+ <=> 3-Phosphonooxypyruvate + NADH + H+ (R01513, EC 1.1.1.95). Catalysed by D-3-phosphoglycerate dehydrogenase / 2-oxoglutarate reductase: serA (BL8807_00310).
2. 3-Phosphonooxypyruvate <=> O-Phospho-L-serine. O-Phospho-L-serine + 2-Oxoglutarate <=> 3-Phosphonooxypyruvate + L-Glutamate (R04173, EC 2.6.1.52). Catalysed by phosphoserine aminotransferase: BL8807_06730.
3. O-Phospho-L-serine <=> L-Serine. O-Phospho-L-serine + H2O <=> L-Serine + Orthophosphate (R00582, EC 3.1.3.3). Catalysed by phosphoserine phosphatase: serB (BL8807_07540).

Reaction sequence 21
1. L-Glutamate <=> L-Glutamyl 5-phosphate. ATP + L-Glutamate <=> ADP + L-Glutamyl 5-phosphate (R00239, EC 2.7.2.11). Catalysed by glutamate 5-kinase: BL8807_02675.
2. L-Glutamyl 5-phosphate <=> L-Glutamate 5-semialdehyde. L-Glutamate 5-semialdehyde + Orthophosphate + NADP+ <=> L-Glutamyl 5-phosphate + NADPH + H+ (R03313, EC 1.2.1.41). Catalysed by glutamate-5-semialdehyde dehydrogenase: BL8807_08110.
3. L-Glutamate 5-semialdehyde <=> (S)-1-Pyrroline-5-carboxylate. L-Glutamate 5-semialdehyde <=> (S)-1-Pyrroline-5-carboxylate + H2O (R03314). Non-enzymatic.
4. (S)-1-Pyrroline-5-carboxylate <=> L-Proline. L-Proline + NADP+ <=> (S)-1-Pyrroline-5-carboxylate + NADPH + H+ (R01251, EC 1.5.1.2). Catalysed by pyrroline-5-carboxylate reductase: proC (BL8807_10690).

Reaction sequence 22
1. D-Fructose 6-phosphate <=> D-arabino-Hex-3-ulose 6-phosphate. D-arabino-Hex-3-ulose 6-phosphate <=> D-Fructose 6-phosphate (R05339, EC 5.3.1.27). Catalysed by 6-phospho-3-hexuloisomerase: BL8807_07055, BL8807_10610.
2. D-arabino-Hex-3-ulose 6-phosphate <=> D-Ribulose 5-phosphate. D-Ribulose 5-phosphate + Formaldehyde <=> D-arabino-Hex-3-ulose 6-phosphate (R05338, EC 4.1.2.43). Catalysed by 3-hexulose-6-phosphate synthase: BL8807_07050.
3. D-Ribulose 5-phosphate <=> D-Ribose 5-phosphate. Reaction R01056 (rpiA), as in step 5 of reaction sequence 12.

Reaction sequence 23
1. Carbamoyl phosphate + L-Ornithine <=> L-Citrulline. Carbamoyl phosphate + L-Ornithine <=> Orthophosphate + L-Citrulline (R01398, EC 2.1.3.3). Catalysed by ornithine carbamoyltransferase: argF (BL8807_07985).
2. L-Citrulline + L-Aspartate <=> N-(L-Arginino)succinate. ATP + L-Citrulline + L-Aspartate <=> AMP + Diphosphate + N-(L-Arginino)succinate (R01954, EC 6.3.4.5). Catalysed by argininosuccinate synthase: BL8807_07995.
3. N-(L-Arginino)succinate <=> L-Arginine + Fumarate. N-(L-Arginino)succinate <=> Fumarate + L-Arginine (R01086, EC 4.3.2.1). Catalysed by argininosuccinate lyase: argH (BL8807_08005).

Reaction sequence 24
1. Acetyl-CoA <=> Acetyl phosphate. Acetyl-CoA + Orthophosphate <=> CoA + Acetyl phosphate (R00230, EC 2.3.1.8). Catalysed by phosphate acetyltransferase: pta (BL8807_08720).
2. Acetyl phosphate <=> Acetate. ATP + Acetate <=> ADP + Acetyl phosphate (R00315, EC 2.7.2.1). Catalysed by acetate kinase: BL8807_08715.

Reaction sequence 25
1. Starch <=> D-Glucose 1-phosphate. Starch + Orthophosphate <=> Amylose + D-Glucose 1-phosphate (R02111, EC 2.4.1.1). Catalysed by glycogen phosphorylase: BL8807_04330; 4-alpha-glucanotransferase: malQ (BL8807_03550), malQ (BL8807_06235); pullulanase: pulA (BL8807_03540).

Name of this pathway: Metabolic pathways - Bifidobacterium lemurum
KEGG pathway blem01100
Class: Pathway map
